Organism: Saccharomyces cerevisiae S288C
Source: YMDB

## Reactions of these enzymes among the pathway's metabolites
1. PA(16:0/16:1(9Z)) + Hydrogen Ion + Cytidine triphosphate => Pyrophosphate + CDP-DG(16:0/16:1(9Z)); enzyme: Phosphatidate cytidylyltransferase (CDS1), Phosphatidate cytidylyltransferase, mitochondrial (TAM41)
2. CDP-DG(16:0/16:1(9Z)) + Glycerol 3-phosphate => PGP(16:0/16:1(9Z)) + Hydrogen Ion + Cytidine monophosphate; enzyme: CDP-diacylglycerol--glycerol-3-phosphate 3-phosphatidyltransferase (PGS1)
3. PGP(16:0/16:1(9Z)) + Water => Phosphate + PG(16:0/16:1(9Z)); enzyme: Phosphatidylglycerophosphatase GEP4, mitochondrial (GEP4)
4. PG(16:0/16:1(9Z)) + CDP-DG(18:1(9Z)/18:1(11Z)) => Cytidine monophosphate + Hydrogen Ion + CL(16:0/16:1(9Z)/18:1(9Z)/18:1(11Z)); enzyme: Cardiolipin synthase (CRD1)
5. CL(16:0/16:1(9Z)/18:1(9Z)/18:1(11Z)) => 1-MLCL(0:0/16:0/16:0/16:0); enzyme: Cld1p (N1P9W4)
6. 2-MLCL(16:0/16:0/16:0/0:0) => CL(16:0/16:1(9Z)/18:1(9Z)/18:1(11Z)); enzyme: Taz1p (N1NWI7)

## Proteins
Probable 1-acyl-sn-glycerol-3-phosphate acyltransferase (SLC1, YDL052C, P33333); Glycerol-3-phosphate O-acyltransferase 1 (GPT1, YBL011W, P32784); Glycerol-3-phosphate O-acyltransferase 2 (GPT2, YKR067W, P36148); Lysophospholipid acyltransferase (ALE1, YOR175C, Q08548); CDP-diacylglycerol--glycerol-3-phosphate 3-phosphatidyltransferase (PGS1, YCL004W, P25578); Phosphatidate cytidylyltransferase (CDS1, YBR029C, P38221); Cardiolipin synthase (CRD1, YDL142C, Q07560); Lipase 5 (TGL5, YOR081C, Q12043); Lipase 4 (TGL4, YKR089C, P36165); Phosphatidylglycerophosphatase GEP4, mitochondrial (GEP4, YHR100C, P38812); Taz1p (N1NWI7); Cld1p (N1P9W4); Mitochondrial distribution and morphology protein 35 (MDM35, YKL053C-A, O60200); Mitochondrial distribution and morphology protein 10 (MDM10, YAL010C, P18409); Maintenance of mitochondrial morphology protein 1 (MMM1, YLL006W, P41800); Mitochondrial distribution and morphology protein 34 (MDM34, YGL219C, P53083); Phosphatidate cytidylyltransferase, mitochondrial (TAM41, YGR046W, P53230); Protein UPS1, mitochondrial (UPS1, YLR193C, Q05776); Lysophosphatidic acid:oleoyl-CoA acyltransferase 1 (LOA1, YPR139C, Q06508); Mitochondrial distribution and morphology protein 12 (MDM12, YOL009C, Q92328)

## Metabolites
Coenzyme A; Glycerol 3-phosphate; Pyrophosphate; LPA(16:0/0:0); Cytidine triphosphate; Palmityl-CoA; Dihydroxyacetone phosphate; Cytidine monophosphate; NADPH; NADP; hexadec-2-enoyl-CoA; palmitoyl-CoA; hydron; water; phosphate; PA(16:0/16:1(9Z)); PG(16:0/16:1(9Z)); CL(16:0/16:1(9Z)/18:1(9Z)/18:1(11Z)); 1-MLCL(0:0/16:0/16:0/16:0); 2-MLCL(16:0/16:0/16:0/0:0); CDP-DG(16:0/16:1(9Z)); CDP-DG(18:1(9Z)/18:1(11Z)); PGP(16:0/16:1(9Z)); Glycerone phosphate

Pathway: Cardiolipin Biosynthesis CL(16:0/16:1(9Z)/18:1(9Z)/18:1(11Z)) (PW012569)